One subsystem of 1196169.3 (emmamglass/PATHGENN), a genome-scale metabolic model of Listeria monocytogenes serotype 1/2a str. 10-0933: 12 reactions and 19 genes.
The model file names no subsystems; reactions are grouped by the subsystem or pathway that their identifiers have in BiGG, VMH, KEGG or MetaCyc, so a group may be only a fragment of its pathway.
Identifiers like lmo:lmo1620 are KEGG genes, often of other species, which seem to stand in for this genome's matching genes.

reaction | equation | compartment | EC | gene rule | PMID
N-Succinyl-LL-2,6-diaminoheptanedioate amidohydrolase | N-Succinyl-L-2,6-diaminopimelate + H2O <-> Succinate + LL-2,6-Diaminopimelate | cytosol | 3.5.1.18 | lmo:lmo1620 or skl:C7J89_02830 or lacy:A4V08_35160 or lmo:lmo0265 | -
DAPE | LL-2,6-Diaminopimelate <-> meso-2,6-Diaminopimelate | cytosol | 5.1.1.7 | lms:LMLG_0413 | -
DAP-decarboxylase | meso-2,6-Diaminopimelate + H+ -> L-Lysine + CO2 | cytosol | 4.1.1.20 | lmn:LM5578_2153 | -
Udp-N-Acetylmuramoyl-L-Alanyl-D-Glutamate:(L)-Meso-2,6-Diaminoheptanedioate Gamma-Ligase (Adp-Forming) | UDP-N-acetylmuramoyl-L-alanyl-D-glutamate + ATP + meso-2,6-Diaminopimelate -> UDP-N-acetylmuramoyl-L-alanyl-D-gamma-glutamyl-meso-2-6-diaminopimelate + ADP + Phosphate + H+ | cytosol | 6.3.2.13 | lmt:LMRG_01187 | -
UDP-N-acetylmuramoyl-L-alanyl-D-glutamyl-meso-2,6-diaminopimeloyl-D-alanyl-D-alanine synthetase | Ala-Ala + UDP-N-acetylmuramoyl-L-alanyl-D-gamma-glutamyl-meso-2-6-diaminopimelate + ATP <-> ADP + UDP-N-acetylmuramoyl-L-alanyl-D-glutamyl-6-carboxy-L-lysyl-D-alanyl- D-alanine + Phosphate + H+ | cytosol | 6.3.2.10, 6.3.2.15 | halk:CUU95_12670 or kim:G3T16_04170 or hmo:HM1_1592 or lmn:LM5578_0935 or dsf:UWK_01734 | -
N6-Acetyl-LL-2,6-diaminoheptanedioate amidohydrolase | N-acetyl-LL-2,6-diaminopimelate + H2O <-> LL-2,6-Diaminopimelate + Acetate | cytosol | 3.5.1.47 | lmo:lmo1012 | -
2-Aminoadipic Aminotransferase | L-2-Aminoadipate + 2-Oxoglutarate <-> 2-Oxoadipate + L-Glutamate | cytosol | 2.6.1.39 | clb:Clo1100_2190 or lmoe:BN418_2525 | -
Acetyl-L,L-diaminopimelate aminotransferase | N-acetyl-LL-2,6-diaminopimelate + 2-Oxoglutarate <-> L-2-Acetamido-6-oxopimelate + L-Glutamate | cytosol | 2.6.1.- | lmo:lmo1006 | -
N-Succinyl-L-2,6-Diaminoheptanedioate:2-Oxoglutarate Amino-Transferase | 2-Oxoglutarate + N-Succinyl-L-2,6-diaminopimelate <-> N-Succinyl-L-2-amino-6-oxopimelate + L-Glutamate | cytosol | 2.6.1.17 | lmo:lmo1588 | -
Acetyl-CoA:L-2,3,4,5-tetrahydrodipicolinate N2-acetyltransferase | tetrahydrodipicolinate + H2O + Acetyl-CoA <-> L-2-Acetamido-6-oxopimelate + CoA | cytosol | 2.3.1.89 | lmo:lmo1011 | -
(S)-2,3,4,5-tetrahydropyridine-2,6-dicarboxylate:NAD(P)+ oxidoreductase | NAD + tetrahydrodipicolinate <-> Dihydrodipicolinate + NADH + H+ | cytosol | 1.3.1.26 | lmo:lmo1907 | -
(S)-2,3,4,5-tetrahydropyridine-2,6-dicarboxylate:NAD(P)+ oxidoreductase | NADP + tetrahydrodipicolinate <-> NADPH + H+ + Dihydrodipicolinate | cytosol | 1.3.1.26 | lmo:lmo1907 | -

Genes: halk:CUU95_12670, kim:G3T16_04170, hmo:HM1_1592, lmn:LM5578_0935, dsf:UWK_01734, lmo:lmo1620, skl:C7J89_02830, lacy:A4V08_35160, lmo:lmo0265, clb:Clo1100_2190, lmoe:BN418_2525, lmn:LM5578_2153, lmo:lmo1006, lmo:lmo1011, lmt:LMRG_01187, lms:LMLG_0413, lmo:lmo1588, lmo:lmo1907, lmo:lmo1012

Subsystem: Lysine biosynthesis